Fischerella-sp-NIES-3754 (paromita98/RECONSTRUCTION-OF-GENOME-SCALE-METABOLIC-MODEL): reductive acetyl coenzyme A pathway I (homoacetogenic bacteria)
Organism: an organism or community that the file does not name
6 reactions and 2 genes.

1. Formate:NADP+ oxidoreductase (rxn00103_c0), EC 1.17.1.10
   NADP + Formate → CO2 + NADPH  (cytosol)
   Genes: NZ_AP017305_1_2938060_2935838

2. Formate:tetrahydrofolate ligase (ADP-forming) (rxn00690_c0), EC 6.3.4.3
   ATP + Formate + Tetrahydrofolate → Phosphate + ADP + 10-Formyltetrahydrofolate  (cytosol)

3. 5,10-Methenyltetrahydrofolate 5-hydrolase(decyclizing) (rxn01211_c0), EC 3.5.4.9
   H2O + 5-10-Methenyltetrahydrofolate ⇌ H+ + 10-Formyltetrahydrofolate  (cytosol)
   Genes: NZ_AP017305_1_4584906_4584049

4. 5,10-methylenetetrahydrofolate:NADP+ oxidoreductase (rxn00907_c0), EC 1.5.1.5
   NADP + 5-10-Methylenetetrahydrofolate ⇌ NADPH + 5-10-Methenyltetrahydrofolate  (cytosol)
   Genes: NZ_AP017305_1_4584906_4584049

5. carbon monoxide dehydrogenase/acetyl-CoA synthase (CODH/ACS) (rxn15962_c0), EC 1.2.7.4
   H+ + Acetyl-CoA + H4MPT → CoA + CO + 5-Methyl-H4MPT  (cytosol)

6. carbon-monoxide,water:ferredoxin oxidoreductase (rxn07189_c0), EC 1.2.7.4
   H2O + CO + 2 Oxidizedferredoxin ⇌ 3 H+ + CO2 + 2 Reducedferredoxin  (cytosol)

Genes: NZ_AP017305_1_2938060_2935838, NZ_AP017305_1_4584906_4584049